One subsystem of 263.91 (emmamglass/PATHGENN), a genome-scale metabolic model of Francisella tularensis: 11 reactions and 15 genes.
The model file names no subsystems; reactions are grouped by the subsystem or pathway that their identifiers have in BiGG, VMH, KEGG or MetaCyc, so a group may be only a fragment of its pathway.
Identifiers like fth:FTH_0498 are KEGG genes, often of other species, which seem to stand in for this genome's matching genes.

1. S-adenosylmethioninamine:cadaverine 3-aminopropyltransferase, EC 2.5.1.16
   Cadaverine + S-Adenosylmethioninamine ⇌ Aminopropylcadaverine + H+ + 5-Methylthioadenosine  (cytosol)
   Genes: fth:FTH_0498

2. Isocitrate Dehydrogenase (Nadp+), EC 1.1.1.42
   NADP + Isocitrate → NADPH + CO2 + 2-Oxoglutarate  (cytosol)
   Genes: fto:X557_03125

3. (5-Glutamyl)-peptide:amino-acid 5-glutamyltransferase, EC 2.3.2.2
   R-S-Glutathione + H2O ⇌ R-S-Cysteinylglycine + L-Glutamate  (cytosol)
   Genes: fth:FTH_0767

4. Gamma-Glutamylcysteine Synthetase, EC 6.3.2.2
   L-Cysteine + ATP + L-Glutamate → gamma-Glutamylcysteine + ADP + Phosphate + H+  (cytosol)
   Genes: fre:Franean1_2292 or ftl:FTL_1304

5. Glutathione Synthase, EC 6.3.2.3
   ATP + Glycine + gamma-Glutamylcysteine → ADP + Phosphate + GSH + H+  (cytosol)
   Genes: ftu:FTT_0926

6. GLUTATHIONE PEROXIDASE 6, EC 1.11.1.9
   H2O2 + 2 GSH → 2 H2O + Oxidized glutathione  (cytosol)
   Genes: ftd:AS84_1844 or ftl:FTL_1383

7. Glutathione Reductase (Nadph), EC 1.6.4.2, 1.8.1.7
   NADPH + H+ + Oxidized glutathione ⇌ NADP + 2 GSH  (cytosol)
   Genes: ftu:FTT_0955c or ftw:FTW_0853

8. Glutathione:L-Amino-Acid 5-Glutamyltransferase, EC 2.3.2.2
   GSH + L-Amino acid ⇌ (5-L-Glutamyl)-L-amino acid + Cys-Gly  (cytosol)
   Genes: fth:FTH_0767

9. L-cysteinylglycine dipeptidase, EC 3.4.11.1, 3.4.11.2, 3.4.11.23
   Cys-Gly + H2O ⇌ Glycine + L-Cysteine  (cytosol)
   Genes: fth:FTH_1873 or ftu:FTT_1318c or ftu:FTT_1793c or fto:X557_05735 or fha:CDV26_11670

10. Cytosol Aminopeptidase, EC 3.4.11.1, 3.4.11.2, 3.4.11.23
   R-S-Cysteinylglycine + H2O ⇌ R-S-Alanine + Glycine  (cytosol)
   Genes: fth:FTH_1873 or ftu:FTT_1318c or ftu:FTT_1793c or fto:X557_05735 or fha:CDV26_11670

11. Glutathione Gamma-Glutamylaminopeptidase, EC 2.3.2.2, 3.4.19.13
   H2O + GSH ⇌ L-Glutamate + Cys-Gly  (cytosol)
   Genes: fth:FTH_0767

Genes: ftd:AS84_1844, ftl:FTL_1383, fre:Franean1_2292, ftl:FTL_1304, fth:FTH_0498, ftu:FTT_0926, fth:FTH_1873, ftu:FTT_1318c, ftu:FTT_1793c, fto:X557_05735, fha:CDV26_11670, fto:X557_03125, ftu:FTT_0955c, ftw:FTW_0853, fth:FTH_0767

Subsystem: Glutathione metabolism